Exchange and demand reactions in Mycoplasma pneumoniae M129
Subsystem of EMBL GEMs Mycoplasma pneumoniae M129, a genome-scale metabolic model of Mycoplasma pneumoniae M129. It holds 77 reactions.

Boundary reactions, extracellular space, both ways: D-Glucose; H2O; H+; L-Leucine; Chloride; Acetoacetate; Acetaldehyde; Acetate; N-Acetyl-D-mannosamine; Phosphate; Riboflavin; Ammonium; L-Malate; L-Asparagine; L-Glutamine; L-Threonine; L-Arginine; AMP; Cys-Gly; Fe3+; L-Lysine; Ornithine; L-Ascorbate; L-Aspartate; L-Phenylalanine; Potassium; Butyrate (n-C4:0); Benzoate; Calcium; Magnesium; Mn2+; Co2+; Zinc; CO2; Coenzyme A; Cu2+; O2; L-Glutamate; Deoxyinosine; Ethanol; Formaldehyde; Fe2+; Folate; D-Fructose; Glycerophosphoglycerol; Galactitol; D-Glyceraldehyde; Glycerol; Guanosine; Guanine; Hydrogen sulfide; L-Histidine; Isocitrate; L-Isoleucine; D-Mannose 6-phosphate; L-Methionine; D-Mannitol; Undecaprenyl-diphospho-N-acetylmuramoyl-(N-acetylglucosamine)-L-ala-D-glu-meso-2,6-diaminopimeloyl-D-ala-D-ala; NMN; UMP; Undecaprenyl diphosphate galactose-rhamnose-mannose-abequose-acetyl; L-Prolinylglycine; Putrescine; Pyridoxine; Quinate; L-Tryptophan; L-Tyrosine; L-Valine; Urea; Shikimate; Sulfite; Thiamin; Thymine; Thiosulfate; Trithionate; Undecaprenyl phosphate; Xanthosine.